AGORA 1.03 Corynebacterium kroppenstedtii DSM 44385: Nitrogen metabolism
Organism: Corynebacterium kroppenstedtii DSM 44385
3 reactions and 2 genes.

reaction | equation | compartment | EC | gene rule | PMID
NO-forming nitrite reductase, copper containing (Menaquinol) | 2 proton [extracellular space] + Menaquinol 8 [cytosol] + 2 Nitrite [extracellular space] => 2 Water [extracellular space] + Menaquinone 8 [cytosol] + 2 Nitric oxide [extracellular space] | several | - | 645127.4.peg.115 | -
NO-forming nitrite reductase, copper containing (Ubiquinol) | 2 proton [extracellular space] + 2 Nitrite [extracellular space] + Ubiquinol-8 [cytosol] => 2 Water [extracellular space] + 2 Nitric oxide [extracellular space] + Ubiquinone-8 [cytosol] | several | - | 645127.4.peg.115 | -
Reduced azurin oxygen oxidoreductase | Water + Nitric oxide + Oxidized azurin <=> 2 proton + Nitrite + Reduced azurin | cytosol | - | g.2752.peg.147 | -